Pathway: Glycerolipid metabolism - Brevibacterium sp. JSBI002
KEGG pathway brej00561
Organism: Brevibacterium sp. JSBI002 (Prokaryotes > Bacteria > Actinomycetota > Brevibacterium)
Projected from a reference pathway through KEGG orthologs, so not all of it need apply to this organism.
Only part of this genome's gene assignments is listed here.
Class: Metabolism > Lipid metabolism

Reactions
- Glycerol => sn-Glycerol 3-phosphate. ATP + Glycerol <=> ADP + sn-Glycerol 3-phosphate (R00847, EC 2.7.1.30). Catalysed by glycerol kinase: glpK (LJ362_04365).
